Model Exported from COBRA Toolbox (emilpaulitz/PCM): Alanine, aspartate and glutamate metabolism
Organism: an organism or community that the file does not name
21 reactions and 44 genes.

reaction | equation | compartment | EC | gene rule | PMID
R01083: N6-(1,2-dicarboxyethyl)AMP AMP-lyase (fumarate-forming) | adenylo-succinate -> Adenosine 5-monophosphate + Fumarate | chloroplast | 4.3.2.2 | - | -
R01086: 2-(Nomega-L-arginino)succinate arginine-lyase (fumarate-forming) | N-(L-Arginino)succinate <-> L-Arginine + 2 H+, proton + Fumarate | chloroplast | 4.3.2.1 | EZV62_021838 | -
R00093: L-glutamate:NAD+ oxidoreductase (transaminating) | NADH + alpha-Ketoglutarate, 2-Oxoglutarate + Glutamine + H+, proton -> NAD+ + 2 Glutamate | chloroplast | 1.4.1.14 | lcl_VAHF01000002.1_prot_TXG71224.1_3081 | -
R00258: L-alanine:2-oxoglutarate aminotransferase | alpha-Ketoglutarate, 2-Oxoglutarate + L-Alanine <-> Pyruvate + Glutamate | chloroplast | 2.6.1.2 | lcl_VAHF01000002.1_prot_TXG68174.1_31 or lcl_VAHF01000008.1_prot_TXG56221.1_491 | -
R00400: Asp aminotransferase | Oxaloacetate + L-Alanine <-> Pyruvate + Aspartate | chloroplast | 2.6.1.12 | lcl_VAHF01000005.1_prot_TXG61400.1_688 or lcl_VAHF01000005.1_prot_TXG62037.1_1325 or lcl_VAHF01000005.1_prot_TXG62232.1_1520 | -
R00355: L-Aspartate:2-oxoglutarate aminotransferase | alpha-Ketoglutarate, 2-Oxoglutarate + Aspartate <-> Glutamate + Oxaloacetate | chloroplast | 2.6.1.1 | lcl_VAHF01000005.1_prot_TXG62232.1_1520 | -
R01072: 5-phosphoribosylamine:diphosphate phospho-alpha-D-ribosyltransferase (glutamate-amidating) | Diphosphate, Pyrophosphate + Glutamate + 5-phospho-beta-D-ribosylaminium <-> H2O, water + Glutamine + 5-Phosphoribosyl 1-pyrophosphate | chloroplast | 2.4.2.14 | EZV62_011673 or EZV62_025159 or lcl_VAHF01000004.1_prot_TXG64679.1_2255 or lcl_VAHF01000012.1_prot_TXG49284.1_818 | -
R00256: L-glutamine amidohydrolase | H2O, water + Glutamine -> Ammonia + Glutamate | chloroplast | 1.4.7.1, 2.6.1.85, 6.3.4.2, 6.3.5.5 | EZV62_000265 or EZV62_005103 or EZV62_006159 or lcl_VAHF01000002.1_prot_TXG70168.1_2025 or lcl_VAHF01000002.1_prot_TXG71224.1_3081 | -
R00243: L-glutamate:NAD+ oxidoreductase (deaminating) | H2O, water + NAD+ + Glutamate <-> NADH + Ammonia + alpha-Ketoglutarate, 2-Oxoglutarate + H+, proton | chloroplast | 1.4.1.14, 1.4.1.2, 1.4.1.3 | lcl_VAHF01000002.1_prot_TXG71224.1_3081 | -
R00114: L-glutamate:NADP+ oxidoreductase (transaminating) | NADPH + alpha-Ketoglutarate, 2-Oxoglutarate + Glutamine + H+, proton -> NADP+ + 2 Glutamate | chloroplast | 1.4.1.13 | lcl_VAHF01000002.1_prot_TXG71224.1_3081 | -
R00768: L-glutamine:D-fructose-6-phosphate isomerase (deaminating); | Glutamine + D-Fructose 6-phosphate <-> Glutamate + H+, proton + D-Glucosamine 6-phosphate | chloroplast | 2.6.1.16 | Potri.019G054500 | -
R01648: 4-aminobutanoate:2-oxoglutarate aminotransferase | alpha-Ketoglutarate, 2-Oxoglutarate + H+, proton + 4-Aminobutanoate <-> Glutamate + Succinate semialdehyde | chloroplast | 2.6.1.19 | Potri.016G018500 or Potri.006G020900 | -
R00261: L-glutamate 1-carboxy-lyase (4-aminobutanoate-forming) | Glutamate + H+, proton -> CO2, carbon dioxide + 4-Aminobutanoate | chloroplast | 4.1.1.15 | Potri.T059300 or Potri.010G100500 or Potri.T059200 or Potri.008G141100 or Potri.004G075300 or Potri.004G075200 or Potri.012G039000 | -
R00149: carbon-dioxide:ammonia ligase (ADP-forming,carbamate-phosphorylating) | H2O, water + 2 Adenosine 5-triphosphate + CO2, carbon dioxide + Ammonia -> 2 Adenosine 5-diphosphate + Orthophosphate + 3 H+, proton + Carbamoyl phosphate | chloroplast | 6.3.4.16 | lcl_VAHF01000001.1_prot_TXG73923.1_2502 | -
R00491: aspartate racemase | Aspartate + H+, proton -> D-Aspartate | chloroplast | 5.1.1.13 | Potri.003G061800 | -
R01397: carbamoyl-phosphate:L-aspartate carbamoyltransferase | Aspartate + Carbamoyl phosphate -> Orthophosphate + H+, proton + N-Carbamoyl-L-aspartate | chloroplast | 2.1.3.2 | EZV62_004069 or lcl_VAHF01000002.1_prot_TXG69131.1_988 or lcl_VAHF01000002.1_prot_TXG69133.1_990 or lcl_VAHF01000002.1_prot_TXG69134.1_991 | -
R00713: succinate-semialdehyde:NAD+ oxidoreductase | H2O, water + NAD+ + Succinate semialdehyde -> NADH + H+, proton + Succinate | chloroplast | 1.2.1.16, 1.2.1.24 | Potri.016G102000 or Potri.010G174000 or Potri.008G081900 | -
R00357: L-Aspartic acid:oxygen oxidoreductase (deaminating) | H2O, water + O2, oxygen + Aspartate -> Ammonia + Hydrogen peroxide + Oxaloacetate | chloroplast | 1.4.3.16 | EZV62_019917 or lcl_VAHF01000009.1_prot_TXG54661.1_1148 | -
R00578: L-aspartate:L-glutamine amido-ligase (AMP-forming) | H2O, water + Adenosine 5-triphosphate + Aspartate + Glutamine -> Diphosphate, Pyrophosphate + Adenosine 5-monophosphate + Glutamate + H+, proton + L-Asparagine | chloroplast | 6.3.5.4 | - | -
R00485: L-asparagine amidohydrolase | H2O, water + L-Asparagine -> Ammonia + Aspartate | chloroplast | 3.5.1.1, 3.5.1.38, 3.5.5.4 | Potri.004G199600 or Potri.006G207700 or Potri.009G161001 or Potri.016G074200 or Potri.002G122900 or Potri.014G080600 or Potri.012G063400 or Potri.014G022900 | -
R01954: L-Citrulline:L-aspartate ligase (AMP-forming) | Adenosine 5-triphosphate + Aspartate + L-Citrulline -> Diphosphate, Pyrophosphate + Adenosine 5-monophosphate + N-(L-Arginino)succinate | chloroplast | 6.3.4.5 | - | -

Genes: lcl_VAHF01000002.1_prot_TXG71224.1_3081, EZV62_000265, EZV62_005103, EZV62_006159, lcl_VAHF01000002.1_prot_TXG70168.1_2025, lcl_VAHF01000002.1_prot_TXG68174.1_31, lcl_VAHF01000008.1_prot_TXG56221.1_491, lcl_VAHF01000005.1_prot_TXG62232.1_1520, EZV62_019917, lcl_VAHF01000009.1_prot_TXG54661.1_1148, EZV62_011673, EZV62_025159, lcl_VAHF01000004.1_prot_TXG64679.1_2255, lcl_VAHF01000012.1_prot_TXG49284.1_818, EZV62_021838, EZV62_004069, lcl_VAHF01000002.1_prot_TXG69131.1_988, lcl_VAHF01000002.1_prot_TXG69133.1_990, lcl_VAHF01000002.1_prot_TXG69134.1_991, lcl_VAHF01000005.1_prot_TXG61400.1_688, lcl_VAHF01000005.1_prot_TXG62037.1_1325, lcl_VAHF01000001.1_prot_TXG73923.1_2502, Potri.003G061800, Potri.004G199600, Potri.006G207700, Potri.009G161001, Potri.016G074200, Potri.002G122900, Potri.014G080600, Potri.012G063400, Potri.014G022900, Potri.016G102000, Potri.010G174000, Potri.008G081900, Potri.019G054500, Potri.016G018500, Potri.006G020900, Potri.T059300, Potri.010G100500, Potri.T059200, Potri.008G141100, Potri.004G075300, Potri.004G075200, Potri.012G039000